Nucleotide Salvage Pathway in Methanosarcina acetivorans C2A
Subsystem of maranas_iVS941_2.sbml3 (dengxiao01/model_contorl), a genome-scale metabolic model of Methanosarcina acetivorans C2A. It holds 37 reactions.
The model file names no subsystems; reactions are grouped by the subsystem or pathway that their identifiers have in BiGG, VMH, KEGG or MetaCyc, so a group may be only a fragment of its pathway.

reaction | equation | compartment | EC | gene rule | PMID
mnxr101937c3 | dTDP + ATP ⇌ dTTP + ADP | cytoplasm | 2.7.4.6 | - | -
mnxr145141c3 | H(+) + guanine + H2O → xanthine + NH4(+) | cytoplasm | 3.5.4.3 | - | -
mnxr189022c3 | 5-phospho-alpha-D-ribose 1-diphosphate + xanthine → XMP + diphosphate | cytoplasm | 2.4.2.22, 2.4.2.8 | - | -
mnxr155392c3 | uracil + NH4(+) ⇌ H(+) + cytosine + H2O | cytoplasm | 3.5.4.1 | - | -
mnxr146314c3 | ADP + Thioredoxin → thioredoxin disulfide + dADP + H2O | cytoplasm | 1.17.4.1 | - | -
mnxr101940c3 | dATP + ADP ⇌ ATP + dADP | cytoplasm | 2.7.4.6 | - | -
mnxr146320c3 | GDP + Thioredoxin → dGDP + thioredoxin disulfide + H2O | cytoplasm | 1.17.4.1 | - | -
mnxr146332c3 | UDP + Thioredoxin → dUDP + thioredoxin disulfide + H2O | cytoplasm | 1.17.4.1 | - | -
mnxr101938c3 | ATP + dUDP ⇌ ADP + dUTP | cytoplasm | 2.7.4.6 | - | -
mnxr146338c3 | ATP + Thioredoxin → dATP + thioredoxin disulfide + H2O | cytoplasm | 1.17.4.2 | - | -
mnxr146342c3 | GTP + Thioredoxin → dGTP + thioredoxin disulfide + H2O | cytoplasm | 1.17.4.2 | - | -
mnxr102044c3 | dGTP + H2O → H(+) + dGDP + phosphate | cytoplasm | 3.6.1.15 | - | -
mnxr146568c3 | 2-deoxy-alpha-D-ribose 1-phosphate + thymine ⇌ thymidine + phosphate | cytoplasm | 2.4.2.2, 2.4.2.3, 2.4.2.4 | - | -
mnxr104885c3 | ATP + thymidine → H(+) + dTMP + ADP | cytoplasm | 2.7.1.145, 2.7.1.21, 2.7.1.76 | - | -
mnxr97804c3 | dTDP + ADP ⇌ dTMP + ATP | cytoplasm | 2.7.4.12, 2.7.4.13, 2.7.4.9 | - | -
mnxr152012c3 | alpha-D-ribose 5-phosphate + 2 H(+) + AMP ⇌ ADP-ribose + H2O | cytoplasm | 3.6.1.-, 3.6.1.13, 3.6.1.21, 3.6.1.53 | - | -
mnxr152871c3 | adenine + H(+) + H2O → NH4(+) + hypoxanthine | cytoplasm | 3.5.4.2 | - | -
mnxr145269c3 | 5-phospho-alpha-D-ribose 1-diphosphate + hypoxanthine → IMP + diphosphate | cytoplasm | 2.4.2.8 | - | -
mnxr153408c3 | 2-deoxy-alpha-D-ribose 1-phosphate + uracil ⇌ 2'-deoxyuridine + phosphate | cytoplasm | 2.4.2.1, 2.4.2.2, 2.4.2.23, 2.4.2.3, 2.4.2.4 | - | -
mnxr188119c3 | GMP + ATP ⇌ GDP + ADP | cytoplasm | 2.7.4.8 | - | -
mnxr188501c3 | UTP + ADP ⇌ UDP + ATP | cytoplasm | 2.7.4.6 | - | -
mnxr188537c3 | GTP + H2O → GDP + H(+) + phosphate | cytoplasm | 2.3.1.193, 2.7.7.4, 3.1.3.2, 3.6.1.15, 3.6.1.3, 3.6.1.5, 3.6.4.13, 3.6.5.1, 3.6.5.2, 3.6.5.3, 3.6.5.4, 3.6.5.5, 3.6.5.6, 3.6.5.n1 | - | -
mnxr188916c3 | (6R)-5,10-methylene-5,6,7,8-tetrahydrofolate + dUMP → dTMP + 7,8-dihydrofolate | cytoplasm | 2.1.1.45 | - | -
mnxr188974c3 | UDP + ADP ⇌ UMP + ATP | cytoplasm | 2.7.4.14, 2.7.4.22, 2.7.4.25, 2.7.4.4, 2.7.4.8 | - | -
mnxr190163c3 | ITP + AMP ⇌ IDP + ADP | cytoplasm | - | - | -
mnxr190581c3 | GDP + ADP ⇌ GTP + AMP | cytoplasm | 2.7.4.10, 2.7.4.4, 2.7.4.8 | - | -
mnxr190585c3 | adenosine + ATP → H(+) + ADP + AMP | cytoplasm | 2.7.1.11, 2.7.1.20, 2.7.1.74 | - | -
mnxr190607c3 | 5-phospho-alpha-D-ribose 1-diphosphate + adenine → diphosphate + AMP | cytoplasm | 2.4.2.7, 2.4.2.8 | - | -
mnxr95450c3 | ATP + AMP ⇌ 2 ADP | cytoplasm | 2.7.4.10, 2.7.4.3, 2.7.4.4, 2.7.4.8 | - | -
mnxr97053c3 | dCMP + ATP ⇌ ADP + dCDP | cytoplasm | 2.7.4.13, 2.7.4.14, 2.7.4.25 | - | -
mnxr101939c3 | dCTP + ADP ⇌ ATP + dCDP | cytoplasm | 2.7.4.6 | - | -
mnxr146326c3 | CDP + Thioredoxin → dCDP + thioredoxin disulfide + H2O | cytoplasm | 1.17.4.1 | - | -
mnxr146346c3 | CTP + Thioredoxin → dCTP + thioredoxin disulfide + H2O | cytoplasm | 1.17.4.2 | - | -
mnxr155694c3 | H(+) + dCTP + H2O → dUTP + NH4(+) | cytoplasm | 3.5.4.13 | - | -
mnxr188503c3 | CDP + ATP ⇌ CTP + ADP | cytoplasm | 2.7.4.6 | - | -
mnxr188539c3 | CTP + H2O → CDP + H(+) + phosphate | cytoplasm | 3.6.1.15, 3.6.1.5 | - | -
mnxr190870c3 | CDP + ADP ⇌ CMP + ATP | cytoplasm | 2.7.4.14, 2.7.4.25 | - | -